YL31 (AGStecher/OMM12-Resource): adenosine nucleotides degradation I
Organism: Flavonifractor plautii
4 reactions and 4 genes.

1. IMP:NAD+ oxidoreductase (rxn00834_c0), EC 1.1.1.205, 1.2.1.14
   H2O + NAD + IMP ⇌ H+ + NADH + XMP  (cytosol)
   Genes: QQR05518_1

2. hypoxanthine:NAD+ oxidoreductase (rxn01297_c0), EC 1.17.1.4, 1.1.1.204
   H2O + NAD + HYXN ⇌ H+ + NADH + XAN  (cytosol)
   Genes: (QQR04844_1 or QQR07587_1) and QQR07586_1

3. xanthine:NAD+ oxidoreductase (rxn01522_c0), EC 1.17.1.4, 1.1.1.204
   H2O + NAD + XAN ⇌ H+ + NADH + Urate  (cytosol)
   Genes: (QQR04844_1 or QQR07587_1) and QQR07586_1

4. 6-thioinosine 5'-monophosphate:NAD+ oxidoreductase (rxn11768_c0), EC 1.1.1.205, 1.2.1.14
   H2O + NAD + 6-Thioinosine 5'-monophosphate ⇌ H+ + NADH + 6-Thioxanthine 5'-monophosphate  (cytosol)
   Genes: QQR05518_1

Genes: QQR05518_1, QQR04844_1, QQR07587_1, QQR07586_1